One subsystem of blankName (saracardoso/Metabolic_Models), a genome-scale metabolic model of Homo sapiens: 572 reactions and 55 genes (part 4 of 4).

423. CRVSM24itr
   cerivastatin-M24 [endoplasmic reticulum] → cerivastatin-M24 [cytosol] Closed in the default model.

424. efflux of cerivastatin-M24 into bile
   ATP [cytosol] + H2O [cytosol] + cerivastatin-M24 [cytosol] → ADP [cytosol] + H+ [cytosol] + Pi [cytosol] + cerivastatin-M24 [extracellular]
   Genes: ABCG2 Closed in the default model.

425. exit of cerivastatin-M24 into hepatic vein
   cerivastatin-M24 [cytosol] → cerivastatin-M24 [extracellular]
   Evidence: PMID 10976657 Closed in the default model.

426. exit of cerivastatin-M1 into hepatic vein
   cerivastatin-M1 [cytosol] → cerivastatin-M1 [extracellular]
   Evidence: PMID 10976657 Closed in the default model.

427. demethylation of cerivastatin-M23 to M24 in hepatocytes, EC 1.14.14.1, 1.14.13.-
   2 H+ + NADPH + O2 + SAH + cerivastatin-M23 → H2O2 + NADP+ + SAM + cerivastatin-M24  (endoplasmic reticulum)
   Genes: CYP2C8 or CYP3A4
   Evidence: PMID 10976657, 12433802, 9172950, 10976657, 20739906, 9804052, 11129127 Closed in the default model.

428. cerivastatin uptake by hepatocytes by active transport
   ATP [cytosol] + H2O [cytosol] + cerivastatin [extracellular] → ADP [cytosol] + H+ [cytosol] + Pi [cytosol] + cerivastatin [cytosol]
   Evidence: PMID 10976657 Closed in the default model.

429. efflux of cerivastatin by P-gp or BCRP from the enterocytes into lumen, EC 3.6.3.44
   ATP [cytosol] + H2O [cytosol] + cerivastatin [cytosol] → ADP [cytosol] + H+ [cytosol] + Pi [cytosol] + cerivastatin [extracellular]
   Genes: ABCB1 or ABCG2
   Evidence: PMID 20103563 Closed in the default model.

430. cerivastatin uptake by enterocytes
   cerivastatin [extracellular] → cerivastatin [cytosol]
   Evidence: PMID 10976657 Closed in the default model.

431. CRVSitr
   cerivastatin [cytosol] → cerivastatin [endoplasmic reticulum] Closed in the default model.

432. demethylation of cerivastatin to M1 in hepatocytes, EC 1.14.14.1, 1.14.13.-
   2 H+ + NADPH + O2 + SAH + cerivastatin → H2O2 + NADP+ + SAM + cerivastatin-M1  (endoplasmic reticulum)
   Genes: CYP2C8 or CYP3A4
   Evidence: PMID 12433802, 9172950, 10976657, 20739906, 9804052, 11129127 Closed in the default model.

433. glucuronidation of cerivastatin-M1, EC 2.4.1.17
   UDP-glucuronate + cerivastatin-M1 → H+ + UDP + cerivastatin-M1-glucuronide  (endoplasmic reticulum)
   Genes: UGT1A1 or UGT1A3
   Evidence: PMID 9172950, 11950779, 15801541

434. beta-glucuronidase of cerivastatin-M1-glucuronide to M1 form, EC 3.2.1.31
   H2O + cerivastatin-M1-glucuronide → glucuronate + cerivastatin-M1  (endoplasmic reticulum)
   Genes: GUSB
   Evidence: PMID 9172950, 11950779, 15801541

435. spontaneous conversion of glucuronide to cerivastatin-M22 in hepatocytes
   SAM + cerivastatin-M1-glucuronide → glucuronate + H+ + SAH + cerivastatin-M22  (endoplasmic reticulum)
   Evidence: PMID 9172950, 11950779, 15801541 Closed in the default model.

436. CRVSM22itr
   cerivastatin-M22 [endoplasmic reticulum] → cerivastatin-M22 [cytosol] Closed in the default model.

437. de-lactonization of cerivastatin-M22 to cerivastatin-M1 in hepatocytes
   H+ + H2O + SAH + cerivastatin-M22 → SAM + cerivastatin-M1  (cytosol)
   Evidence: PMID 9172950, 11950779, 15801541 Closed in the default model.

438. efflux of cerivastatin-M1 into bile
   ATP [cytosol] + H2O [cytosol] + cerivastatin-M1 [cytosol] → ADP [cytosol] + H+ [cytosol] + Pi [cytosol] + cerivastatin-M1 [extracellular]
   Genes: ABCG2 Closed in the default model.

439. hydroxylation of cerivastatin to M23 in hepatocytes, EC 1.14.14.1
   H+ + NADPH + O2 + cerivastatin → H2O + NADP+ + cerivastatin-M23  (endoplasmic reticulum)
   Genes: CYP2C8
   Evidence: PMID 12433802, 9172950, 10976657, 20739906, 9804052, 11129127 Closed in the default model.

440. glucuronidation of cerivastatin-M23, EC 2.4.1.17
   UDP-glucuronate + cerivastatin-M23 → H+ + UDP + cerivastatin-M23-glucuronide  (endoplasmic reticulum)
   Genes: UGT1A1 or UGT1A3
   Evidence: PMID 9172950, 11950779, 15801541

441. beta-glucuronidase of cerivastatin-M23-glucuronide to M23 form, EC 3.2.1.31
   H2O + cerivastatin-M23-glucuronide → glucuronate + cerivastatin-M23  (endoplasmic reticulum)
   Genes: GUSB
   Evidence: PMID 9172950, 11950779, 15801541

442. spontaneous conversion of glucuronide to cerivastatin-M31 in hepatocytes
   SAM + cerivastatin-M23-glucuronide → glucuronate + H+ + SAH + cerivastatin-M31  (endoplasmic reticulum)
   Evidence: PMID 9172950, 11950779, 15801541 Closed in the default model.

443. cerivastatin uptake by hepatocytes
   HCO3- [cytosol] + cerivastatin [extracellular] → HCO3- [extracellular] + cerivastatin [cytosol]
   Genes: SLCO1B1 Closed in the default model.

444. uptake of cyclosporine by the enterocytes
   cyclosporine [extracellular] ⇌ cyclosporine [cytosol]
   Evidence: PMID 1540489

445. efflux of cyclosporine by P-gp from the enterocytes into lumen, EC 3.6.3.44
   ATP [cytosol] + H2O [cytosol] + cyclosporine [cytosol] → ADP [cytosol] + H+ [cytosol] + Pi [cytosol] + cyclosporine [extracellular]
   Genes: ABCB1
   Evidence: PMID 20103563

446. CSAitr
   cyclosporine [cytosol] → cyclosporine [endoplasmic reticulum] Closed in the default model.

447. formation of deoxy-fluvastatin-dinor, EC 1.3.3.6, 4.2.1.17, 1.1.1.35, 2.3.1.16
   CoA + H2O + NAD+ + fluvastatin → acetyl-CoA + H+ + H2O2 + NADH + deoxy-fluvastatin-dinor  (peroxisome)
   Genes: ACAA1 or EHHADH or HSD17B4 or ACOX1
   Evidence: PMID 9804052, 8104114 Closed in the default model.

448. oxidation of fluvastatin to N-desisopropyl-fluvastatin in hepatocytes, EC 1.14.13.-
   4 H+ + NADPH + O2 + 3 SAH + fluvastatin → H2O2 + NADP+ + 3 SAM + N-desisopropyl-fluvastatin  (endoplasmic reticulum)
   Genes: CYP2C9
   Evidence: PMID 10064574, 11368292, 8104114, 9804052 Closed in the default model.

449. excretion of dehydro-gliclazide into bile
   ATP [cytosol] + H2O [cytosol] + dehydro-gliclazide [cytosol] → ADP [cytosol] + H+ [cytosol] + Pi [cytosol] + dehydro-gliclazide [extracellular]
   Evidence: PMID 1794262 Closed in the default model.

450. dehydrogenation of gliclazide to dehydro-gliclazide in hepatocytes
   NADP+ + Gliclazide → H+ + NADPH + dehydro-gliclazide  (cytosol)
   Evidence: PMID 8825191 Closed in the default model.

451. excretion of dehydro-gliclazide into hepatic vein
   dehydro-gliclazide [cytosol] → dehydro-gliclazide [extracellular]
   Evidence: PMID 8825191 Closed in the default model.

452. oxidation of pravastatin to desacyl pravastatin in hepatocytes, EC 1.14.13.-
   6 H+ + NADPH + 5 SAH + pravastatin → 2 H2O + NADP+ + 5 SAM + desacyl dehydro-pravastatin  (endoplasmic reticulum)
   Genes: CYP3A4
   Evidence: PMID 9929499, 1680649, 9804052, 11192474

453. DSPVSitr
   desacyl dehydro-pravastatin [endoplasmic reticulum] ⇌ desacyl dehydro-pravastatin [cytosol]

454. efflux of desacyl dehydro-pravastatin into bile
   ATP [cytosol] + H2O [cytosol] + desacyl dehydro-pravastatin [cytosol] → ADP [cytosol] + H+ [cytosol] + Pi [cytosol] + desacyl dehydro-pravastatin [extracellular]
   Genes: ABCC2 or ABCB11 or ABCG2
   Evidence: PMID 16714062, 17177112 Closed in the default model.

455. exit of desacyl dehydro-pravastatin into hepatic vein
   desacyl dehydro-pravastatin [cytosol] ⇌ desacyl dehydro-pravastatin [extracellular]
   Evidence: PMID 1680649, 11192473, 9804052, 16714062, 18563955

456. formation of epoxy derivative of tacrolimus in hepatocytes
   3 H+ + O2 + 3 SAH + Tacrolimus → 3 SAM + 31-O-Desmethyl,19-Hydroxy,37, 39-Epoxy-tacrolimus  (endoplasmic reticulum)
   Evidence: PMID 12190331, 7536652, 17965516, 16501005 Closed in the default model.

457. glucuronidation of fluvastatin
   UDP-glucuronate + fluvastatin → H+ + UDP + fluvstatin-glucuronide  (endoplasmic reticulum)
   Evidence: PMID 15801541, 11950779, 8104114 Closed in the default model.

458. spontaneous conversion of glucuronide to trans-lactone-fluvastatin in hepatocytes
   fluvstatin-glucuronide → glucuronate + trans-lactone-fluvastatin  (endoplasmic reticulum)
   Evidence: PMID 15801541, 11950779, 8104114 Closed in the default model.

459. hydrolysis of lactone to fluvastatin in hepatocytes
   H2O + trans-lactone-fluvastatin → fluvastatin  (endoplasmic reticulum)
   Evidence: PMID 15801541, 11950779, 8104114 Closed in the default model.

460. TLACFVSitr
   trans-lactone-fluvastatin [endoplasmic reticulum] → trans-lactone-fluvastatin [cytosol] Closed in the default model.

461. exit of trans-lactone-fluvastatin into hepatic vein for excretion in urine
   trans-lactone-fluvastatin [cytosol] → trans-lactone-fluvastatin [extracellular]
   Evidence: PMID 8104114, 11368292 Closed in the default model.

462. efflux of fluvastatin into bile for excretion into faeces
   ATP [cytosol] + H2O [cytosol] + fluvastatin [cytosol] → ADP [cytosol] + H+ [cytosol] + Pi [cytosol] + fluvastatin [extracellular] Closed in the default model.

463. uptake of fluvastatin by enterocytes
   HCO3- [cytosol] + fluvastatin [extracellular] → HCO3- [extracellular] + fluvastatin [cytosol]
   Genes: SLCO2B1 Closed in the default model.

464. efflux of fluvastatin from enterocytes into portal blood
   fluvastatin [cytosol] → fluvastatin [extracellular]
   Evidence: PMID 11368292 Closed in the default model.

465. threo isomer formation of fluvastatin
   fluvastatin → threo-isomer of fluvastain  (cytosol)
   Evidence: PMID 8104114 Closed in the default model.

466. exit of threo-isomer of fluvastain into hepatic vein for excretion in urine
   threo-isomer of fluvastain [cytosol] → threo-isomer of fluvastain [extracellular]
   Evidence: PMID 8104114, 11368292 Closed in the default model.

467. FVSitx
   fluvastatin [cytosol] → fluvastatin [peroxisome] Closed in the default model.

468. FVSCOAhc
   ATP + CoA + fluvastatin → AMP + PPi + fluvastatin-CoA form  (cytosol) Closed in the default model.

469. FVSCOAitx
   fluvastatin-CoA form [cytosol] → fluvastatin-CoA form [peroxisome] Closed in the default model.

470. beta oxidation (4 cycles) & CYP oxidation of fluvastatin-CoA to des-isoproylpropionic-acid-fluvastatin-CoA in hepatocytes, EC 1.3.3.6, 4.2.1.17, 1.1.1.35, 2.3.1.16, 1.14.13.-
   4 CoA + 2 H2O + 4 NAD+ + NADPH + 2 O2 + fluvastatin-CoA form → 4 acetyl-CoA + 3 H+ + 2 H2O2 + 4 NADH + NADP+ + des-isoproylpropionic-acid-fluvastatin-CoA  (peroxisome)
   Genes: ACAA1 or EHHADH or HSD17B4 or CYP2C9 or ACOX1
   Evidence: PMID 9804052, 8104114 Closed in the default model.

471. PROFVSCOAitx
   des-isoproylpropionic-acid-fluvastatin-CoA [peroxisome] → des-isoproylpropionic-acid-fluvastatin-CoA [cytosol] Closed in the default model.

472. thioesterase/ hydrolase for release of des-isoproylpropionic-acid-fluvastatin in hepatocytes
   H2O + 2 SAM + des-isoproylpropionic-acid-fluvastatin-CoA → CoA + 2 H+ + 2 SAH + des-isoproylpropionic-acid-fluvastatin  (cytosol)
   Evidence: PMID 9804052, 8104114 Closed in the default model.

473. exit of des-isoproylpropionic-acid-fluvastatin into hepatic vein
   des-isoproylpropionic-acid-fluvastatin [cytosol] → des-isoproylpropionic-acid-fluvastatin [extracellular]
   Evidence: PMID 8104114, 11368292 Closed in the default model.

474. FVSitr
   fluvastatin [cytosol] → fluvastatin [endoplasmic reticulum] Closed in the default model.

475. excretion of gliclazide into bile
   ATP [cytosol] + H2O [cytosol] + Gliclazide [cytosol] → ADP [cytosol] + H+ [cytosol] + Pi [cytosol] + Gliclazide [extracellular]
   Evidence: PMID 1794262 Closed in the default model.

476. uptake of gliclazide into enterocytes
   Gliclazide [extracellular] → Gliclazide [cytosol]
   Evidence: PMID 18844675, 1794262 Closed in the default model.

477. GLZitr
   Gliclazide [cytosol] → Gliclazide [endoplasmic reticulum] Closed in the default model.

478. oxidation of gliclazide to methyl-hydroxy-gliclazide in hepatocytes, EC 1.14.13.-, 1.14.14.1
   H+ + NADPH + O2 + Gliclazide → H2O + NADP+ + Methyl-hydroxy-gliclazide  (endoplasmic reticulum)
   Genes: CYP2C18 or CYP2C9 or CYP2C19
   Evidence: PMID 18204476, 1794262, 17517049, 8825191, 3984386 Closed in the default model.

479. MHGLZitr
   Methyl-hydroxy-gliclazide [endoplasmic reticulum] → Methyl-hydroxy-gliclazide [cytosol] Closed in the default model.

480. excretion of Methyl-hydroxy-gliclazide into bile
   ATP [cytosol] + H2O [cytosol] + Methyl-hydroxy-gliclazide [cytosol] → ADP [cytosol] + H+ [cytosol] + Pi [cytosol] + Methyl-hydroxy-gliclazide [extracellular]
   Evidence: PMID 1794262 Closed in the default model.

481. excretion of Methyl-hydroxy-gliclazide into hepatic vein
   Methyl-hydroxy-gliclazide [cytosol] → Methyl-hydroxy-gliclazide [extracellular]
   Evidence: PMID 8825191 Closed in the default model.

482. oxidation of losartan to active metabolite EXP3174 (M6) in hepatocytes, EC 1.14.13.-
   O2 + Losartan → H+ + H2O + Losartan-E3174/ losartan-M6  (endoplasmic reticulum)
   Genes: CYP2C9 or CYP3A4
   Evidence: PMID 16029066, 7736913, 1352222, 8529329, 7736926, 11408373 Closed in the default model.

483. glucuronidation of losartan-M6 to losartan-M4 in hepatocytes
   UDP-glucuronate + Losartan-E3174/ losartan-M6 → UDP + Losartan-M4 (glucuronide derivative)  (endoplasmic reticulum)
   Evidence: PMID 16029066, 1352222, 18378273 Closed in the default model.

484. LST4EXPitr
   Losartan-E3174/ losartan-M6 [endoplasmic reticulum] → Losartan-E3174/ losartan-M6 [cytosol] Closed in the default model.

485. uptake of Losartan-E3174 into hepatocytes
   chloride [cytosol] + Losartan-E3174/ losartan-M6 [extracellular] → chloride [extracellular] + Losartan-E3174/ losartan-M6 [cytosol]
   Evidence: PMID 12024214 Closed in the default model.

486. uptake of losartan via antiport into enterocytes
   chloride [cytosol] + Losartan [extracellular] ⇌ chloride [extracellular] + Losartan [cytosol]
   Evidence: PMID 12024214

487. efflux of Torasemide-M1 into hepatic vein
   chloride [extracellular] + Torasemide-M1 [cytosol] → chloride [cytosol] + Torasemide-M1 [extracellular]
   Evidence: PMID 9474471 Closed in the default model.

488. uptake of Losartan-N2-glucuronide / Losartan-M7 into hepatocytes
   chloride [cytosol] + Losartan-N2-glucuronide / Losartan-M7 [extracellular] → chloride [extracellular] + Losartan-N2-glucuronide / Losartan-M7 [cytosol]
   Evidence: PMID 12024214 Closed in the default model.

489. efflux of Torasemide-M3 into hepatic vein
   chloride [extracellular] + Torasemide-M3 [cytosol] → chloride [cytosol] + Torasemide-M3 [extracellular]
   Evidence: PMID 9474471 Closed in the default model.

490. efflux of Torasemide-M5 into hepatic vein
   chloride [extracellular] + Torasemide-M5 [cytosol] → chloride [cytosol] + Torasemide-M5 [extracellular]
   Evidence: PMID 9474471 Closed in the default model.

491. efflux of Torasemide into hepatic vein
   chloride [extracellular] + Torasemide [cytosol] → chloride [cytosol] + Torasemide [extracellular]
   Evidence: PMID 9474471 Closed in the default model.

492. uptake of torasemide into enterocytes via antiport
   HCO3- [cytosol] + Torasemide [extracellular] → HCO3- [extracellular] + Torasemide [cytosol] Closed in the default model.

493. TMDitr
   Torasemide [cytosol] → Torasemide [endoplasmic reticulum] Closed in the default model.

494. tolyl methylhydroxylation of torasemide in hepatocytes, EC 1.14.13.-
   H+ + NADPH + O2 + Torasemide → H2O + NADP+ + Torasemide-M1  (endoplasmic reticulum)
   Genes: CYP2C9
   Evidence: PMID 7891318, 9474471, 15592327, 16969365, 19442083 Closed in the default model.

495. oxidation of torasemide-M1 to M5 in hepatocytes, EC 1.14.13.-
   O2 + Torasemide-M1 → H+ + H2O + Torasemide-M5  (endoplasmic reticulum)
   Genes: CYP2C9
   Evidence: PMID 7891318, 9474471, 15592327, 16969365, 19442083 Closed in the default model.

496. TMDM1itr
   Torasemide-M1 [endoplasmic reticulum] → Torasemide-M1 [cytosol] Closed in the default model.

497. hydroxylation of torasemide to torasemide-M3 in hepatocytes
   H+ + NADPH + O2 + Torasemide → H2O + NADP+ + Torasemide-M3  (endoplasmic reticulum)
   Evidence: PMID 7891318, 9474471, 15592327, 16969365, 19442083 Closed in the default model.

498. uptake of torasemide into hepatocytes via OAT1
   AKG [cytosol] + Na+ [extracellular] + Torasemide [extracellular] → AKG [extracellular] + Na+ [cytosol] + Torasemide [cytosol]
   Genes: SLC22A6
   Evidence: PMID 15039295, 16934049, 15592327, 10919840 Closed in the default model.

499. uptake of torasemide into enterocytes via diffusion
   Torasemide [extracellular] → Torasemide [cytosol] Closed in the default model.

500. efflux of losartan by P-gp from the enterocytes into lumen, EC 3.6.3.44
   ATP [cytosol] + H2O [cytosol] + Losartan [cytosol] → ADP [cytosol] + H+ [cytosol] + Pi [cytosol] + Losartan [extracellular]
   Genes: ABCB1
   Evidence: PMID 20103563

501. uptake of losartan via diffusion into enterocytes
   Losartan [extracellular] → Losartan [cytosol]
   Evidence: PMID 10725273, 18824524 Closed in the default model.

502. LSTNitr
   Losartan [cytosol] → Losartan [endoplasmic reticulum] Closed in the default model.

503. formation of losartan-N1-glucuronide in hepatocytes, EC 2.4.1.17
   UDP-glucuronate + Losartan → UDP + Losartan-N1-glucuronide  (endoplasmic reticulum)
   Genes: UGT1A10
   Evidence: PMID 18378273 Closed in the default model.

504. oxidation of losartan to Losartan-M1 in hepatocytes, EC 1.14.13.-
   H+ + NADPH + O2 + Losartan → H2O + NADP+ + Losartan-M1  (endoplasmic reticulum)
   Genes: CYP2C9 or CYP3A4
   Evidence: PMID 16029066, 1352222, 18378273 Closed in the default model.

505. oxidation of losartan to Losartan-M2 in hepatocytes, EC 1.14.13.-
   H+ + NADPH + O2 + Losartan → H2O + NADP+ + Losartan-M2  (endoplasmic reticulum)
   Genes: CYP2C9 or CYP3A4
   Evidence: PMID 16029066, 1352222, 18378273 Closed in the default model.

506. oxidation of losartan to Losartan-M5 in hepatocytes, EC 1.14.13.-
   H+ + NADPH + O2 + Losartan → H2O + NADP+ + Losartan-M5  (endoplasmic reticulum)
   Genes: CYP2C9 or CYP3A4
   Evidence: PMID 16029066, 1352222, 18378273 Closed in the default model.

507. glucuronidation of losartan to losartan-M7/Losartan-N2-glucuronide in hepatocytes, EC 2.4.1.17
   UDP-glucuronate + Losartan → UDP + Losartan-N2-glucuronide / Losartan-M7  (endoplasmic reticulum)
   Genes: UGT2B7 or UGT2B17 or UGT1A9 or UGT1A1 or UGT1A8 or UGT1A10 or UGT1A3 or UGT1A7 or UGT1A4
   Evidence: PMID 16029066, 1352222, 18378273 Closed in the default model.

508. LSTNM7itr
   Losartan-N2-glucuronide / Losartan-M7 [endoplasmic reticulum] → Losartan-N2-glucuronide / Losartan-M7 [cytosol] Closed in the default model.

509. reconversion of open acid form to lactone form of lovastatin
   ATP + lovastatin-hydroxyacid form → AMP + PPi + lovastatin lactone form  (cytosol)
   Evidence: PMID 11560866, 7905377, 11950779 Closed in the default model.

510. conversion of pro-durg lovastatin to active hydroxyacid form in hepatocytes, EC 3.1.1.2
   H2O + lovastatin lactone form → H+ + lovastatin-hydroxyacid form  (cytosol)
   Genes: PON3
   Evidence: PMID 9929499, 15772423, 1929403

511. efflux of lovastatin acid by P-gp from the enterocytes into lumen, EC 3.6.3.44
   ATP [cytosol] + H2O [cytosol] + lovastatin-hydroxyacid form [cytosol] → ADP [cytosol] + H+ [cytosol] + Pi [cytosol] + lovastatin-hydroxyacid form [extracellular]
   Genes: ABCB1
   Evidence: PMID 20103563

512. LVSTACIDitr
   lovastatin-hydroxyacid form [cytosol] → lovastatin-hydroxyacid form [endoplasmic reticulum] Closed in the default model.

513. hydroxylation of lovastatin-hydroxyacid form to 6-beta-hydroxy-lovastatin-acid form, EC 1.14.13.-, 1.14.14.1
   H+ + NADPH + O2 + lovastatin-hydroxyacid form → H2O + NADP+ + 6'-beta-hydroxy-lovastatin-acid form  (endoplasmic reticulum)
   Genes: CYP3A5 or CYP2C8 or CYP3A4
   Evidence: PMID 15998357 Closed in the default model.

514. 6HLVSTACIDitr
   6'-beta-hydroxy-lovastatin-acid form [endoplasmic reticulum] → 6'-beta-hydroxy-lovastatin-acid form [cytosol] Closed in the default model.

515. hydroxylation of lovastatin-hydroxyacid form to 6-beta-hydroxy-lovastatin-acid form, EC 1.14.13.-, 1.14.14.1
   H+ + NADPH + O2 + lovastatin-hydroxyacid form → 2 H2O + NADP+ + 6'-exomethylene-lovastatin-acid form  (endoplasmic reticulum)
   Genes: CYP3A5 or CYP2C8 or CYP3A4
   Evidence: PMID 15998357 Closed in the default model.

516. 6MELVACIDitr
   6'-exomethylene-lovastatin-acid form [endoplasmic reticulum] → 6'-exomethylene-lovastatin-acid form [cytosol] Closed in the default model.

517. efflux of lovastatin lactone by P-gp from the enterocytes into lumen, EC 3.6.3.44
   ATP [cytosol] + H2O [cytosol] + lovastatin lactone form [cytosol] → ADP [cytosol] + H+ [cytosol] + Pi [cytosol] + lovastatin lactone form [extracellular]
   Genes: ABCB1
   Evidence: PMID 20103563

518. uptake of lovastatin by enterocytes
   lovastatin lactone form [extracellular] ⇌ lovastatin lactone form [cytosol]
   Evidence: PMID 16714062

519. LVSTitr
   lovastatin lactone form [cytosol] → lovastatin lactone form [endoplasmic reticulum] Closed in the default model.

520. oxidation of lovastatin to 3-hydroxy-lovastatin in hepatocytes, EC 1.14.13.-, 1.14.14.1
   H+ + NADPH + O2 + lovastatin lactone form → H2O + NADP+ + 3''-hydroxy-lovastatin lactone form  (endoplasmic reticulum)
   Genes: CYP3A5 or CYP2C8 or CYP3A4
   Evidence: PMID 1929403, 15998357, 11029845 Closed in the default model.

521. 3HLVSTitr
   3''-hydroxy-lovastatin lactone form [endoplasmic reticulum] → 3''-hydroxy-lovastatin lactone form [cytosol] Closed in the default model.

522. oxidation of lovastatin to 6-beta-hydroxy-lovastatin in hepatocytes, EC 1.14.13.-, 1.14.14.1
   H+ + NADPH + O2 + lovastatin lactone form → H2O + NADP+ + 6'-beta-hydroxy-lovastatin lactone form  (endoplasmic reticulum)
   Genes: CYP3A5 or CYP2C8 or CYP3A4
   Evidence: PMID 1929403, 15998357, 11029845 Closed in the default model.

523. 6HLVSTitr
   6'-beta-hydroxy-lovastatin lactone form [endoplasmic reticulum] → 6'-beta-hydroxy-lovastatin lactone form [cytosol] Closed in the default model.

524. oxidation of lovastatin to 6-exomethylene-lovastatin in hepatocytes, EC 1.14.13.-, 1.14.14.1
   H+ + NADPH + O2 + lovastatin lactone form → 2 H2O + NADP+ + 6'-exomethylene-lovastatin lactone form  (endoplasmic reticulum)
   Genes: CYP3A5 or CYP2C8 or CYP3A4
   Evidence: PMID 1929403, 15998357, 11029845 Closed in the default model.

525. 6MELVSTitr
   6'-exomethylene-lovastatin lactone form [endoplasmic reticulum] → 6'-exomethylene-lovastatin lactone form [cytosol] Closed in the default model.

526. efflux of midazolam-glucuronide into hepatic vein
   Midazolam-glucuronide [cytosol] → Midazolam-glucuronide [extracellular]
   Evidence: PMID 18256203, 7199324 Closed in the default model.

527. uptake of midazolam by enterocytes
   Midazolam [extracellular] ⇌ Midazolam [cytosol]
   Evidence: PMID 17498391

528. efflux of midazolam by P-gp from the enterocytes into lumen, EC 3.6.3.44
   ATP [cytosol] + H2O [cytosol] + Midazolam [cytosol] → ADP [cytosol] + H+ [cytosol] + Pi [cytosol] + Midazolam [extracellular]
   Genes: ABCB1
   Evidence: PMID 12751631

529. MDZitr
   Midazolam [cytosol] → Midazolam [endoplasmic reticulum] Closed in the default model.

530. MDZGLChr
   UDP-glucuronate + Midazolam → UDP + Midazolam-glucuronide  (endoplasmic reticulum) Closed in the default model.

531. MDZGLCitr
   Midazolam-glucuronide [endoplasmic reticulum] → Midazolam-glucuronide [cytosol] Closed in the default model.

532. efflux of pitavastatin by BCRP from the enterocytes into lumen
   ATP [cytosol] + H2O [cytosol] + pitavastatin [cytosol] → ADP [cytosol] + H+ [cytosol] + Pi [cytosol] + pitavastatin [extracellular]
   Genes: ABCG2 Closed in the default model.

533. uptake of pitavastatin by enterocytes
   HCO3- [cytosol] + pitavastatin [extracellular] → HCO3- [extracellular] + pitavastatin [cytosol]
   Genes: SLCO1A2 or SLCO2B1 Closed in the default model.

534. efflux of pitavastatin from enterocytes into portal blood
   pitavastatin [cytosol] → pitavastatin [extracellular]
   Evidence: PMID 17721009, 17657716, 17086094 Closed in the default model.

535. PTVSTitr
   pitavastatin [cytosol] → pitavastatin [endoplasmic reticulum] Closed in the default model.

536. glucuronidation of pitavastatin in hepatocytes, EC 2.4.1.17
   2 UDP-glucuronate + pitavastatin → 2 UDP + pitavastatin-glucuronide  (endoplasmic reticulum)
   Genes: UGT1A6 or UGT2B7 or UGT1A1 or UGT1A3 or UGT1A4
   Evidence: PMID 12519692, 15801541, 11950779 Closed in the default model.

537. spontaneous conversion of glucuronide to lactone form of pitavastatin in hepatocytes
   pitavastatin-glucuronide → 2 glucuronate + pitavastatin-lactone  (endoplasmic reticulum)
   Evidence: PMID 12519692, 15801541, 11950779 Closed in the default model.

538. hydrolysis of latone to free acid form of pitavastatin in hepatocytes, EC 3.1.1.2
   2 H2O + pitavastatin-lactone → 2 H+ + pitavastatin  (endoplasmic reticulum)
   Genes: PON3
   Evidence: PMID 12519692, 15801541, 11950779 Closed in the default model.

539. oxidation of pitavastatin to pitavastatin-M13 in hepatocytes, EC 1.14.13.-, 1.14.14.1
   H+ + NADPH + 2 O2 + pitavastatin → H2O2 + NADP+ + pitavastatin-M13  (endoplasmic reticulum)
   Genes: CYP2C9 or CYP2C8
   Evidence: PMID 12519692, 10077432 Closed in the default model.

540. PTVSTM13itr
   pitavastatin-M13 [endoplasmic reticulum] → pitavastatin-M13 [cytosol] Closed in the default model.

541. PTVSTM13te
   pitavastatin-M13 [cytosol] → pitavastatin-M13 [extracellular] Closed in the default model.

542. oxidation of pitavastatin to pitavastatin-M3 in hepatocytes, EC 1.14.13.-
   O2 + pitavastatin → 2 H2O + pitavastatin-M3  (endoplasmic reticulum)
   Genes: CYP3A4
   Evidence: PMID 12519692, 10077432 Closed in the default model.

543. PTVSTLACitr
   pitavastatin-lactone [endoplasmic reticulum] → pitavastatin-lactone [cytosol] Closed in the default model.

544. exit of pravastatin-lactone into hepatic vein
   pitavastatin-lactone [cytosol] → pitavastatin-lactone [extracellular]
   Evidence: PMID 12519692, 22356292 Closed in the default model.

545. pravastatin efflux into lumen for excretion into feces
   ATP [cytosol] + H2O [cytosol] + pravastatin [cytosol] → ADP [cytosol] + H+ [cytosol] + Pi [cytosol] + pravastatin [extracellular]
   Genes: ABCC2 or ABCG2
   Evidence: PMID 17177112
   Rhea 63909, 63908 Closed in the default model.

546. uptake of pravastatin by enterocytes via proton coupled mechanism
   H+ [extracellular] + pravastatin [extracellular] → H+ [cytosol] + pravastatin [cytosol]
   Evidence: PMID 11192473, 1680649, 11192473 Closed in the default model.

547. pravastatin exit into portal blood
   pravastatin [cytosol] ⇌ pravastatin [extracellular]
   Evidence: PMID 11192473

548. uptake of pravastatin by enterocytes
   HCO3- [cytosol] + pravastatin [extracellular] → HCO3- [extracellular] + pravastatin [cytosol]
   Genes: SLCO2B1
   Evidence: PMID 12724351 Closed in the default model.

549. PVSitr
   pravastatin [cytosol] ⇌ pravastatin [endoplasmic reticulum]

550. glucuronidation of pravastatin in hepatocytes
   UDP-glucuronate + pravastatin → H+ + UDP + pravastatin glucuronide  (endoplasmic reticulum)
   Evidence: PMID 1680649, 11950779 Closed in the default model.

551. PVSGLUCitr
   pravastatin glucuronide [endoplasmic reticulum] → pravastatin glucuronide [cytosol] Closed in the default model.

552. efflux of pravastatin glucuronide into bile
   ATP [cytosol] + H2O [cytosol] + pravastatin glucuronide [cytosol] → ADP [cytosol] + H+ [cytosol] + Pi [cytosol] + pravastatin glucuronide [extracellular]
   Genes: ABCC2 or ABCB11 or ABCG2
   Evidence: PMID 16714062, 17177112 Closed in the default model.

553. exit of pravastatin glucuronide into hepatic vein
   pravastatin glucuronide [cytosol] → pravastatin glucuronide [extracellular]
   Evidence: PMID 1680649, 11192473, 9804052, 16714062, 18563955 Closed in the default model.

554. formation of triol metabolite of pravastatin in hepatocytes, EC 1.14.13.-
   2 H+ + 2 NADPH + 2 O2 + pravastatin → H2O2 + 2 NADP+ + triol metabolite of pravastatin  (endoplasmic reticulum)
   Genes: CYP3A4
   Evidence: PMID 9929499, 1680649, 9804052, 11192474 Closed in the default model.

555. TRIPVSitr
   triol metabolite of pravastatin [endoplasmic reticulum] → triol metabolite of pravastatin [cytosol] Closed in the default model.

556. efflux of triol metabolite of pravastatin into bile
   ATP [cytosol] + H2O [cytosol] + triol metabolite of pravastatin [cytosol] → ADP [cytosol] + H+ [cytosol] + Pi [cytosol] + triol metabolite of pravastatin [extracellular]
   Genes: ABCC2 or ABCB11 or ABCG2
   Evidence: PMID 16714062, 17177112 Closed in the default model.

557. exit of triol metabolite of pravastatin into hepatic vein
   triol metabolite of pravastatin [cytosol] → triol metabolite of pravastatin [extracellular]
   Evidence: PMID 1680649, 11192473, 9804052, 16714062, 18563955 Closed in the default model.

558. efflux of simvastatin dihydroxy acid form into bile
   ATP [cytosol] + H2O [cytosol] + simvastatin dihydroxy acid form [cytosol] → ADP [cytosol] + H+ [cytosol] + Pi [cytosol] + simvastatin dihydroxy acid form [extracellular]
   Genes: ABCB1

559. efflux of simvastatin dihydroxy acid form into hepatic vein
   simvastatin dihydroxy acid form [cytosol] ⇌ simvastatin dihydroxy acid form [extracellular]
   Evidence: PMID 1971563

560. beta-glucuronidation of simvastatin-acyl-glucuronide to simvastatin dihydroxy acid form, EC 3.2.1.31
   H2O + simvastatin-acyl-glucuronide → glucuronate + H+ + simvastatin dihydroxy acid form  (endoplasmic reticulum)
   Genes: GUSB
   Evidence: PMID 11950779

561. glucuronidation of the open acid form of simvastatin, EC 2.4.1.17
   UDP-glucuronate + simvastatin dihydroxy acid form → UDP + simvastatin-acyl-glucuronide  (endoplasmic reticulum)
   Genes: UGT1A1 or UGT1A3
   Evidence: PMID 11950779

562. spontaneous conversion of glucuronide to lactone form of simvastatin
   simvastatin-acyl-glucuronide → glucuronate + simvastatin lactone form  (endoplasmic reticulum)
   Evidence: PMID 11950779 Closed in the default model.

563. efflux of simvastatin by P-gp from the enterocytes into lumen, EC 3.6.3.44
   ATP [cytosol] + H2O [cytosol] + simvastatin lactone form [cytosol] → ADP [cytosol] + H+ [cytosol] + Pi [cytosol] + simvastatin lactone form [extracellular]
   Genes: ABCB1
   Evidence: PMID 15616150

564. uptake of simvastatin by enterocytes
   simvastatin lactone form [extracellular] ⇌ simvastatin lactone form [cytosol]
   Evidence: PMID 16714062

565. conversion of simvastatin pro-drug to active form, EC 3.1.1.2
   H2O + simvastatin lactone form → H+ + simvastatin dihydroxy acid form  (cytosol)
   Genes: PON3
   Evidence: PMID 1976071, 9321523, 1971563, 11950779 Closed in the default model.

566. conversion of open acid form to lactone form of simvastatin
   ATP + simvastatin dihydroxy acid form → AMP + PPi + simvastatin lactone form  (cytosol)
   Evidence: PMID 11950779 Closed in the default model.

567. SMVitr
   simvastatin lactone form [cytosol] → simvastatin lactone form [endoplasmic reticulum] Closed in the default model.

568. SMVACIDitr
   simvastatin dihydroxy acid form [cytosol] → simvastatin dihydroxy acid form [endoplasmic reticulum] Closed in the default model.

569. uptake of simvastatin by hepatocytes
   HCO3- [cytosol] + simvastatin lactone form [extracellular] → HCO3- [extracellular] + simvastatin lactone form [cytosol]
   Genes: SLCO1B1
   Evidence: PMID 21245207, 19785645, 21942630 Closed in the default model.

570. uptake of tacrolimus by enterocytes
   Tacrolimus [extracellular] ⇌ Tacrolimus [cytosol]
   Evidence: PMID 12676880

571. efflux of tacrolimus into intestinal lumen by P-gp
   ATP [cytosol] + H2O [cytosol] + Tacrolimus [cytosol] → ADP [cytosol] + H+ [cytosol] + Pi [cytosol] + Tacrolimus [extracellular]
   Genes: ABCB1

572. TACRitr
   Tacrolimus [cytosol] → Tacrolimus [endoplasmic reticulum] Closed in the default model.

Subsystem: Drug metabolism